Fatty acid biosynthesis in Bacteroidales bacterium UBA3672
Subsystem of 1950496.0 (lanl/friendlyNets), a genome-scale metabolic model of Bacteroidales bacterium UBA3672. It holds 17 reactions and 10 genes.
The model file names no subsystems; reactions are grouped by the subsystem or pathway that their identifiers have in BiGG, VMH, KEGG or MetaCyc, so a group may be only a fragment of its pathway.

1. (3R)-3-Hydroxybutanoyl-[acyl-carrier-protein] hydro-lyase, EC 2.3.1.85, 2.3.1.86, 4.2.1.58
   (R)-3-Hydroxyoctanoyl-[acyl-carrier protein] <=> (2E)-Octenoyl-[acp] + H2O  (cytosol)
   Genes: MDA3822730.1 or MDA3821339.1

2. (3R)-3-Hydroxybutanoyl-[acyl-carrier-protein] hydro-lyase, EC 4.2.1.58
   (R)-3-Hydroxybutanoyl-[acyl-carrier protein] <=> But-2-enoyl-[acyl-carrier protein] + H2O  (cytosol)
   Genes: MDA3822730.1 or MDA3821339.1

3. (3R)-3-Hydroxybutanoyl-[acyl-carrier-protein] hydro-lyase, EC 2.3.1.85, 2.3.1.86, 4.2.1.58
   D-3-Hydroxyhexanoyl-[acp] <=> (2E)-Hexenoyl-[acp] + H2O  (cytosol)
   Genes: MDA3822730.1 or MDA3821339.1

4. Palmitate:CoA ligase (AMP-forming), EC 6.2.1.3
   ATP + CoA + Palmitate => Palmitoyl-CoA + PPi + AMP + H+  (cytosol)
   Genes: MDA3822228.1 or MDA3822925.1 or MDA3821412.1

5. (3R)-3-Hydroxybutanoyl-[acyl-carrier-protein] hydro-lyase, EC 2.3.1.85, 2.3.1.86, 4.2.1.58
   D-3-Hydroxydodecanoyl-[acp] <=> (2E)-Dodecenoyl-[acp] + H2O  (cytosol)
   Genes: MDA3822730.1 or MDA3821339.1

6. Acetyl-CoA:carbon-dioxide ligase (ADP-forming), EC 6.4.1.2
   ATP + Acetyl-CoA + H2CO3 => ADP + Phosphate + H+ + Malonyl-CoA  (cytosol)
   Genes: MDA3823438.1 or MDA3823136.1 or MDA3823438.1 or MDA3823136.1

7. Malonyl-CoA:[acyl-carrier-protein] S-malonyltransferase, EC 2.3.1.39, 2.3.1.85, 2.3.1.86
   H+ + Malonyl-CoA + ACP => CoA + Malonyl-acyl-carrierprotein-  (cytosol)

8. butyryl-[acyl-carrier protein]:malonyl-[acyl-carrier-protein] C-acyltransferase (decarboxylating), EC 2.3.1.179, 2.3.1.180, 2.3.1.41
   Butyryl-ACP + Malonyl-acyl-carrierprotein- => 3-Oxohexanoyl-[acp] + CO2 + ACP  (cytosol)
   Genes: MDA3823424.1

9. hexanoyl-[acyl-carrier protein]:malonyl-[acyl-carrier-protein] C-acyltransferase (decarboxylating), EC 2.3.1.179, 2.3.1.180, 2.3.1.41
   Hexanoyl-ACP + H+ + Malonyl-acyl-carrierprotein- => 3-oxooctanoyl-acp + CO2 + ACP  (cytosol)
   Genes: MDA3823424.1

10. FabH, EC 2.3.1.180
   Acetyl-CoA + Malonyl-acyl-carrierprotein- => Acetoacetyl-ACP + CoA + CO2  (cytosol)
   Genes: MDA3821769.1 or MDA3822702.1

11. Decanoyl-[acyl-carrier protein]:malonyl-[acyl-carrier-protein] C-acyltransferase (decarboxylating), EC 2.3.1.179, 2.3.1.180, 2.3.1.41
   Decanoyl-ACP + Malonyl-acyl-carrierprotein- => 3-oxododecanoyl-acp + CO2 + ACP  (cytosol)
   Genes: MDA3823424.1

12. dodecanoyl-[acyl-carrier-protein]:malonyl-[acyl-carrier-protein] C-acyltransferase (decarboxylating), EC 2.3.1.179, 2.3.1.180, 2.3.1.41
   Dodecanoyl-ACP + Malonyl-acyl-carrierprotein- => 3-oxotetradecanoyl-acp + CO2 + ACP  (cytosol)
   Genes: MDA3823424.1

13. (3R)-3-Hydroxytetradecanoyl-[acyl-carrier-protein]:NADP+ oxidoreductase, EC 1.1.1.100, 2.3.1.85, 2.3.1.86
   NADPH + 3-oxotetradecanoyl-acp => NADP + HMA  (cytosol)

14. Acyl-[acyl-carrier-protein]:malonyl-[acyl-carrier-protein] C-acyltransferase (decarboxylating), EC 2.3.1.179, 2.3.1.180, 2.3.1.41
   Acetyl-ACP + Malonyl-acyl-carrierprotein- => CO2 + Acetoacetyl-ACP + ACP  (cytosol)
   Genes: MDA3823424.1

15. Tetradecanoyl-[acyl-carrier protein]:malonyl-[acyl-carrier-protein] C-acyltransferase (decarboxylating), EC 2.3.1.179, 2.3.1.180, 2.3.1.41
   Myristoyl-ACP + Malonyl-acyl-carrierprotein- => 3-oxohexadecanoyl-acp + CO2 + ACP  (cytosol)
   Genes: MDA3823424.1

16. Octanoyl-[acyl-carrier protein]:malonyl-[acyl-carrier-protein] C-acyltransferase (decarboxylating), EC 2.3.1.179, 2.3.1.180, 2.3.1.41
   Octanoyl-ACP + Malonyl-acyl-carrierprotein- => 3-oxodecanoyl-acp + CO2 + ACP  (cytosol)
   Genes: MDA3823424.1

17. (3R)-3-Hydroxypalmitoyl-[acyl-carrier-protein] hydro-lyase, EC 2.3.1.85, 2.3.1.86, 4.2.1.61
   R-3-hydroxypalmitoyl-acyl-carrierprotein- <=> (2E)-Hexadecenoyl-[acp] + H2O  (cytosol)
   Genes: MDA3822730.1 or MDA3821339.1

Genes: MDA3822730.1, MDA3821339.1, MDA3823424.1, MDA3821769.1, MDA3822702.1, MDA3822228.1, MDA3822925.1, MDA3821412.1, MDA3823438.1, MDA3823136.1